# Cardiolipin Biosynthesis CL(16:0/16:0/18:1(8Z)/18:2(9Z,12Z)) (SMP0280310)

Organism: Mus musculus
Category: Metabolite Pathway / Metabolic

## Summary
Cardiolipin (CL) is an important component of the inner mitochondrial membrane where it constitutes about 20% of the total lipid composition. It is essential for the optimal function of numerous enzymes that are involved in mitochondrial energy metabolism (Wikipedia). Cardiolipin biosynthesis occurs mainly in the mitochondria, but there also exists an alternative synthesis route for CDP-diacylglycerol that takes place in the endoplasmic reticulum. This second route may supplement this pathway. All membrane-localized enzymes are coloured dark green in the image. First, dihydroxyacetone phosphate (or glycerone phosphate) from glycolysis is used by the cytosolic enzyme glycerol-3-phosphate dehydrogenase [NAD(+)] to synthesize sn-glycerol 3-phosphate. Second, the mitochondrial outer membrane enzyme glycerol-3-phosphate acyltransferase esterifies an acyl-group to the sn-1 position of sn-glycerol 3-phosphate to form 1-acyl-sn-glycerol 3-phosphate (lysophosphatidic acid or LPA). Third, the enzyme 1-acyl-sn-glycerol-3-phosphate acyltransferase converts LPA into phosphatidic acid (PA or 1,2-diacyl-sn-glycerol 3-phosphate) by esterifying an acyl-group to the sn-2 position of the glycerol backbone. PA is then transferred to the inner mitochondrial membrane to continue cardiolipin synthesis. Fourth, magnesium-dependent phosphatidate cytidylyltransferase catalyzes the conversion of PA into CDP-diacylglycerol. Fifth, CDP-diacylglycerol--glycerol-3-phosphate 3-phosphatidyltransferase synthesizes phosphatidylglycerophosphate (PGP). Sixth, phosphatidylglycerophosphatase and protein-tyrosine phosphatase dephosphorylates PGP to form phosphatidylglycerol (PG). Last, cardiolipin synthase catalyzes the synthesis of cardiolipin by transferring a phosphatidyl group from a second CDP-diacylglycerol to PG. It requires a divalent metal cation cofactor.

## References
PMID 3027100, PMID 3755721, PMID 3015943, PMID 1721057, PMID 16682971, PMID 16141072